bin2.mdl (vicru93/Community-scale-metabolic-modelling-in-AD): Arginine and proline metabolism
Organism: an organism or community that the file does not name
18 reactions and 34 genes.
The model file names no subsystems; reactions are grouped by the subsystem or pathway that their identifiers have in BiGG, VMH, KEGG or MetaCyc, so a group may be only a fragment of its pathway.

1. N2-Acetyl-L-ornithine:2-oxoglutarate aminotransferase, EC 2.6.1.11
   2-Oxoglutarate + N-Acetylornithine ⇌ L-Glutamate + 2-Acetamido-5-oxopentanoate  (cytosol)
   Genes: bin2_SPAdes_re-assembly_contigs.fa_assembly.RAST.CDS.2119_mRNA and bin2_SPAdes_re-assembly_contigs.fa_assembly.RAST.CDS.2119

2. ATP:L-glutamate 5-phosphotransferase, EC 2.7.2.11
   ATP + L-Glutamate → ADP + L-Glutamyl 5-phosphate  (cytosol)
   Genes: bin2_SPAdes_re-assembly_contigs.fa_assembly.RAST.CDS.717

3. L-glutamate-5-semialdehyde:NADP+ 5-oxidoreductase (phosphorylating), EC 1.2.1.41
   NADPH + H+ + L-Glutamyl 5-phosphate → NADP + Phosphate + L-Glutamate5-semialdehyde  (cytosol)
   Genes: bin2_SPAdes_re-assembly_contigs.fa_assembly.RAST.CDS.716_mRNA and bin2_SPAdes_re-assembly_contigs.fa_assembly.RAST.CDS.716

4. L-glutamate 5-semialdehyde dehydratase (spontaneous)
   L-Glutamate5-semialdehyde → H2O + H+ + 1-Pyrroline-5-carboxylate  (cytosol)

5. L-Proline:NADP+ 5-oxidoreductase, EC 1.5.1.2
   NADP + L-Proline ⇌ NADPH + 2 H+ + 1-Pyrroline-5-carboxylate  (cytosol)
   Genes: bin2_SPAdes_re-assembly_contigs.fa_assembly.RAST.CDS.2941_mRNA and bin2_SPAdes_re-assembly_contigs.fa_assembly.RAST.CDS.2941

6. L-Proline:NAD+ 5-oxidoreductase, EC 1.5.1.2
   NAD + L-Proline ⇌ NADH + 2 H+ + 1-Pyrroline-5-carboxylate  (cytosol)
   Genes: bin2_SPAdes_re-assembly_contigs.fa_assembly.RAST.CDS.2941_mRNA and bin2_SPAdes_re-assembly_contigs.fa_assembly.RAST.CDS.2941

7. Acetyl-CoA:L-glutamate N-acetyltransferase, EC 2.3.1.1
   Acetyl-CoA + L-Glutamate → CoA + H+ + N-Acetyl-L-glutamate  (cytosol)
   Genes: bin2_SPAdes_re-assembly_contigs.fa_assembly.RAST.CDS.151 or (bin2_SPAdes_re-assembly_contigs.fa_assembly.RAST.CDS.1329 and bin2_SPAdes_re-assembly_contigs.fa_assembly.RAST.CDS.2030_mRNA and bin2_SPAdes_re-assembly_contigs.fa_assembly.RAST.CDS.738_mRNA and bin2_SPAdes_re-assembly_contigs.fa_assembly.RAST.CDS.954_mRNA and bin2_SPAdes_re-assembly_contigs.fa_assembly.RAST.CDS.738 and bin2_SPAdes_re-assembly_contigs.fa_assembly.RAST.CDS.1329_mRNA and bin2_SPAdes_re-assembly_contigs.fa_assembly.RAST.CDS.954 and bin2_SPAdes_re-assembly_contigs.fa_assembly.RAST.CDS.1640 and bin2_SPAdes_re-assembly_contigs.fa_assembly.RAST.CDS.1640_mRNA and bin2_SPAdes_re-assembly_contigs.fa_assembly.RAST.CDS.2030)

8. N2-Acetyl-L-ornithine:L-glutamate N-acetyltransferase, EC 2.3.1.35
   L-Glutamate + N-Acetylornithine ⇌ Ornithine + N-Acetyl-L-glutamate  (cytosol)
   Genes: bin2_SPAdes_re-assembly_contigs.fa_assembly.RAST.CDS.151

9. L-ornithine ammonia-lyase (cyclizing; L-proline-forming), EC 4.3.1.12
   Ornithine → NH3 + L-Proline  (cytosol)
   Genes: bin2_SPAdes_re-assembly_contigs.fa_assembly.RAST.CDS.680_mRNA and bin2_SPAdes_re-assembly_contigs.fa_assembly.RAST.CDS.680

10. Carbamoyl-phosphate:L-ornithine carbamoyltransferase, EC 2.1.3.3
   Ornithine + Carbamoylphosphate → Phosphate + H+ + Citrulline  (cytosol)
   Genes: bin2_SPAdes_re-assembly_contigs.fa_assembly.RAST.CDS.2708 and bin2_SPAdes_re-assembly_contigs.fa_assembly.RAST.CDS.1531_mRNA and bin2_SPAdes_re-assembly_contigs.fa_assembly.RAST.CDS.1531 and bin2_SPAdes_re-assembly_contigs.fa_assembly.RAST.CDS.2708_mRNA

11. L-ornithine carboxy-lyase (putrescine-forming), EC 4.1.1.17
   Ornithine + H+ → CO2 + Putrescine  (cytosol)

12. ATP:N-acetyl-L-glutamate 5-phosphotransferase, EC 2.7.2.8
   ATP + N-Acetyl-L-glutamate ⇌ ADP + n-acetylglutamyl-phosphate  (cytosol)
   Genes: bin2_SPAdes_re-assembly_contigs.fa_assembly.RAST.CDS.623 and bin2_SPAdes_re-assembly_contigs.fa_assembly.RAST.CDS.623_mRNA

13. N-acetyl-L-glutamate-5-semialdehyde:NADP+ 5-oxidoreductase (phosphrylating), EC 1.2.1.38
   NADPH + H+ + n-acetylglutamyl-phosphate → NADP + Phosphate + 2-Acetamido-5-oxopentanoate  (cytosol)
   Genes: bin2_SPAdes_re-assembly_contigs.fa_assembly.RAST.CDS.149_mRNA and bin2_SPAdes_re-assembly_contigs.fa_assembly.RAST.CDS.149

14. Agmatine amidinohydrolase, EC 3.5.3.11
   H2O + Agmatine → Urea + Putrescine  (cytosol)
   Genes: bin2_SPAdes_re-assembly_contigs.fa_assembly.RAST.CDS.1277 and bin2_SPAdes_re-assembly_contigs.fa_assembly.RAST.CDS.1277_mRNA

15. 4-Aminobutyraldehyde:NAD+ oxidoreductase, EC 1.2.1.3
   H2O + NADP + 4-Aminobutanal → NADPH + 2 H+ + GABA  (cytosol)
   Genes: bin2_SPAdes_re-assembly_contigs.fa_assembly.RAST.CDS.1137 and bin2_SPAdes_re-assembly_contigs.fa_assembly.RAST.CDS.1137_mRNA

16. 4-aminobutanal:NAD+ 1-oxidoreductase, EC 1.2.1.-, 1.2.1.3, 1.2.1.19
   H2O + NAD + 4-Aminobutanal → NADH + 2 H+ + GABA  (cytosol)
   Genes: bin2_SPAdes_re-assembly_contigs.fa_assembly.RAST.CDS.1137 and bin2_SPAdes_re-assembly_contigs.fa_assembly.RAST.CDS.1137_mRNA

17. rxn05129
   Phosphocreatine → Phosphate + Creatinine  (cytosol)

18. Creatinine iminohydrolase, EC 3.5.4.1, 3.5.4.21
   H2O + H+ + Creatinine ⇌ NH3 + N-Methylhydantoin  (cytosol)
   Genes: bin2_SPAdes_re-assembly_contigs.fa_assembly.RAST.CDS.2915_mRNA and bin2_SPAdes_re-assembly_contigs.fa_assembly.RAST.CDS.2915

Genes: bin2_SPAdes_re-assembly_contigs.fa_assembly.RAST.CDS.717, bin2_SPAdes_re-assembly_contigs.fa_assembly.RAST.CDS.151, bin2_SPAdes_re-assembly_contigs.fa_assembly.RAST.CDS.1329, bin2_SPAdes_re-assembly_contigs.fa_assembly.RAST.CDS.2030_mRNA, bin2_SPAdes_re-assembly_contigs.fa_assembly.RAST.CDS.738_mRNA, bin2_SPAdes_re-assembly_contigs.fa_assembly.RAST.CDS.954_mRNA, bin2_SPAdes_re-assembly_contigs.fa_assembly.RAST.CDS.738, bin2_SPAdes_re-assembly_contigs.fa_assembly.RAST.CDS.1329_mRNA, bin2_SPAdes_re-assembly_contigs.fa_assembly.RAST.CDS.954, bin2_SPAdes_re-assembly_contigs.fa_assembly.RAST.CDS.1640, bin2_SPAdes_re-assembly_contigs.fa_assembly.RAST.CDS.1640_mRNA, bin2_SPAdes_re-assembly_contigs.fa_assembly.RAST.CDS.2030, bin2_SPAdes_re-assembly_contigs.fa_assembly.RAST.CDS.2915_mRNA, bin2_SPAdes_re-assembly_contigs.fa_assembly.RAST.CDS.2915, bin2_SPAdes_re-assembly_contigs.fa_assembly.RAST.CDS.680_mRNA, bin2_SPAdes_re-assembly_contigs.fa_assembly.RAST.CDS.680, bin2_SPAdes_re-assembly_contigs.fa_assembly.RAST.CDS.2119_mRNA, bin2_SPAdes_re-assembly_contigs.fa_assembly.RAST.CDS.2119, bin2_SPAdes_re-assembly_contigs.fa_assembly.RAST.CDS.623, bin2_SPAdes_re-assembly_contigs.fa_assembly.RAST.CDS.623_mRNA, bin2_SPAdes_re-assembly_contigs.fa_assembly.RAST.CDS.2941_mRNA, bin2_SPAdes_re-assembly_contigs.fa_assembly.RAST.CDS.2941, bin2_SPAdes_re-assembly_contigs.fa_assembly.RAST.CDS.1277, bin2_SPAdes_re-assembly_contigs.fa_assembly.RAST.CDS.1277_mRNA, bin2_SPAdes_re-assembly_contigs.fa_assembly.RAST.CDS.1137, bin2_SPAdes_re-assembly_contigs.fa_assembly.RAST.CDS.1137_mRNA, bin2_SPAdes_re-assembly_contigs.fa_assembly.RAST.CDS.716_mRNA, bin2_SPAdes_re-assembly_contigs.fa_assembly.RAST.CDS.716, bin2_SPAdes_re-assembly_contigs.fa_assembly.RAST.CDS.149_mRNA, bin2_SPAdes_re-assembly_contigs.fa_assembly.RAST.CDS.149, bin2_SPAdes_re-assembly_contigs.fa_assembly.RAST.CDS.2708, bin2_SPAdes_re-assembly_contigs.fa_assembly.RAST.CDS.1531_mRNA, bin2_SPAdes_re-assembly_contigs.fa_assembly.RAST.CDS.1531, bin2_SPAdes_re-assembly_contigs.fa_assembly.RAST.CDS.2708_mRNA